Nostoc-punctiforme (paromita98/RECONSTRUCTION-OF-GENOME-SCALE-METABOLIC-MODEL): vitamin K-epoxide cycle
Organism: Nostoc punctiforme
11 reactions and 1 gene.

- H2O + Oxidized dithiothreitol + Vitamin K1 ⇌ Dithiothreitol + Vitamin K1 oxide in the cytosol. 2-methyl-3-phytyl-1,4-naphthoquinone:oxidized-dithiothreitol oxidoreductase (EC 1.17.4.4, 1.1.4.1), encoded by NC_010628_1_5615520_5614540.
- H+ + NADH + Menaquinone 7 → NAD + mql7 in the cytosol. quinone reductase (EC 1.6.5.2), no gene assigned.
- H+ + NADH + Chinone → NAD + Quinol in the cytosol. NADH:quinone oxidoreductase (EC 1.6.5.2), no gene assigned.
- H+ + NADH + 2-Demethylmenaquinone 8 → NAD + 2-Demethylmenaquinol 8 in the cytosol. quinone reductase (EC 1.6.5.2), no gene assigned.
- H+ + NADPH + Ubiquinone-8 → NADP + Ubiquinol-8 in the cytosol. quinone reductase (EC 1.6.5.2), no gene assigned.
- H+ + NADPH + 2-Demethylmenaquinone 8 → NADP + 2-Demethylmenaquinol 8 in the cytosol. quinone reductase (EC 1.6.5.2), no gene assigned.
- H+ + NADPH + Menaquinone6 → NADP + Menaquinol6 in the cytosol. quinone reductase (EC 1.6.5.2), no gene assigned.
- H+ + NADPH + 2-demethylmenaquinone-6 → NADP + 2-[(2E,6E,10E,14E,18E)-3,7,11,15,19,23-hexamethyltetracosa-2,6,10,14,18,22-hexaen-1-yl]naphthalene-1,4-diol in the cytosol. quinone reductase (EC 1.6.5.2), no gene assigned.
- H+ + NADH + 2-demethylmenaquinone-6 → NAD + 2-[(2E,6E,10E,14E,18E)-3,7,11,15,19,23-hexamethyltetracosa-2,6,10,14,18,22-hexaen-1-yl]naphthalene-1,4-diol in the cytosol. quinone reductase (EC 1.6.5.2), no gene assigned.
- H+ + NADH + Menaquinone6 → NAD + Menaquinol6 in the cytosol. quinone reductase (EC 1.6.5.2), no gene assigned.
- H+ + NADH + Ubiquinone-8 → NAD + Ubiquinol-8 in the cytosol. quinone reductase (EC 1.6.5.2), no gene assigned.